Galactose metabolism - Acetobacter pasteurianus 386B
KEGG pathway apk00052
Organism: Acetobacter pasteurianus 386B (Prokaryotes > Bacteria > Alphaproteobacteria > Acetobacter)
Projected from a reference pathway through KEGG orthologs, so not all of it need apply to this organism.
Class: Metabolism > Carbohydrate metabolism

[UDP-Galf biosynthesis, UDP-Glc => UDP-Galf (module M01004, complete in this genome)]
1) UDP-glucose <=> UDP-alpha-D-galactose (R00291, EC 5.1.3.2). Catalysed by UDP-glucose 4-epimerase: galE (APA386B_2364).
2) UDP-alpha-D-galactose <=> UDP-alpha-D-galactofuranose (R00505, EC 5.4.99.9). Catalysed by UDP-galactopyranose mutase: glf (APA386B_690).

[Further reactions]
* D-Glucose 1-phosphate <=> UDP-glucose. UTP + D-Glucose 1-phosphate <=> Diphosphate + UDP-glucose (R00289, EC 2.7.7.9). Catalysed by UTP--glucose-1-phosphate uridylyltransferase: galU (APA386B_2638).
* D-Glucose 1-phosphate <=> alpha-D-Glucose 6-phosphate (R00959, EC 5.4.2.2). Catalysed by phosphoglucomutase: pgm (APA386B_513).

[Modules complete in this genome]
* UDP-Galf biosynthesis, UDP-Glc => UDP-Galf (M01004)
